A KEGG organism pathway
Organism: Bacillus amyloliquefaciens DSM 7 (Prokaryotes > Bacteria > Bacilli > Bacillus)
The steps and any description are KEGG's general ones. This genome's genes are matched to them by orthology.

Interactions and regulation (reference wiring, genes placed by orthology)
- Key: -> activation, -| inhibition, => induced expression, =| repressed expression, --- binding, -+- dissociation, ..> indirect effect, -/- lost interaction, ... state change.
- ptsI -> ptsH (phosphorylation)
- ptsH -> ypqE; nagP; murP/sacP; bglP; the complex of treP2 + ypqE; the complex of lacE + lacF; the complex of ywbA/licC/gmuC + licB/gmuB + licA/gmuA; mtlA2/mtlA1; ptsG; manP (phosphorylation)
- ypqE is linked to D-Glucose 6-phosphate (relation type not given)
- ptsG is linked to D-Glucose 6-phosphate (relation type not given)
- nagP is linked to N-Acetyl-D-glucosamine 6-phosphate (relation type not given)
- ypqE is linked to Maltose 6'-phosphate/D-Glucose 6-phosphate (relation type not given)
- bglP is linked to Arbutin 6-phosphate/Salicin 6-phosphate (relation type not given)
- murP/sacP is linked to Sucrose 6-phosphate (relation type not given)
- ypqE is linked to Arbutin 6-phosphate/Salicin 6-phosphate/6-Phospho-beta-D-glucosyl-(1,4)-D-glucose (relation type not given)
- ypqE is linked to N-Acetylmuramic acid 6-phosphate (relation type not given)
- The complex of treP2 + ypqE is linked to alpha,alpha'-Trehalose 6-phosphate (relation type not given)
- manP -> D-Mannose 6-phosphate (phosphorylation)
- mtlA2/mtlA1 is linked to D-Mannitol 1-phosphate (relation type not given)
- The complex of lacE + lacF is linked to Lactose 6'-phosphate (relation type not given)
- The complex of ywbA/licC/gmuC + licB/gmuB + licA/gmuA is linked to N,N'-Diacetylchitobiose 6'-phosphate/6-Phospho-beta-D-glucosyl-(1,4)-D-glucose (relation type not given)
- ptsH -> fruA (phosphorylation)
- D-Glucose is linked to ypqE (relation type not given)
- fruK is linked to beta-D-Fructose 1,6-bisphosphate (relation type not given)
- N-Acetyl-D-glucosamine is linked to nagP (relation type not given)
- Maltose/D-Glucose is linked to ypqE (relation type not given)
- D-Glucose/D-Glucoside is linked to ptsG (relation type not given)
- Sucrose is linked to murP/sacP (relation type not given)
- Arbutin/Salicin is linked to bglP (relation type not given)
- Arbutin/Salicin/Cellobiose is linked to ypqE (relation type not given)
- alpha,alpha-Trehalose is linked to the complex of treP2 + ypqE (relation type not given)
- N-Acetylmuramate is linked to ypqE (relation type not given)
- Lactose is linked to the complex of lacE + lacF (relation type not given)
- Mannitol is linked to mtlA2/mtlA1 (relation type not given)
- D-Mannose -> manP (phosphorylation)
- Cellobiose/Chitobiose is linked to the complex of ywbA/licC/gmuC + licB/gmuB + licA/gmuA (relation type not given)

Genes
- ptsI (BAMF_1468): phosphotransferase system (PTS) enzyme I [K08483; EC 2.7.3.9]
- ptsH (BAMF_1467): histidine-containing phosphocarrier protein of the phosphotransferase system (PTS) (HPr protein) [K02784]
- ptsG (BAMF_1466): phosphotransferase system (PTS) glucose-specific enzyme IICBA component [K20118; EC 2.7.1.199]
- ypqE (BAMF_2123): putative phosphotransferase system enzyme IIA component [K02777; EC 2.7.1.-]
- nagP (BAMF_0738): phosphotransferase system (PTS) N-acetylglucosamine-specific enzyme IICB component [K02804; EC 2.7.1.193]
- murP (BAMF_0172): N-acetyl muramic acid-specific phosphotransferase system, EIIBC component [K02810; EC 2.7.1.211]
- sacP (BAMF_3637): phosphotransferase system (PTS) sucrose-specific enzyme IIBC component [K02810; EC 2.7.1.211]
- bglP (BAMF_3749): phosphotransferase system (PTS) beta-glucoside-specific enzyme IIBCA component [K02757; EC 2.7.1.-]
- malP (BAMF_0789): PTS system, maltose-specific enzyme IIBC component, putative [K02750; EC 2.7.1.208, 2.7.1.-]
- treP2 (BAMF_0746): PTS system, trehalose-specific enzyme II, BC component [K02819; EC 2.7.1.201]
- manP (BAMF_2516): phosphotransferase system (PTS) mannose-specific enzyme IIBCA component [K25814; EC 2.7.1.191]
- mtlA2 (BAMF_0367): PTS system, mannitol specific IIA component [K02798; EC 2.7.1.197]
- mtlA1 (BAMF_0366): PTS system, mannitol-specific enzyme II, BC component [K02800; EC 2.7.1.197]
- lacF (BAMF_1295): LacF [K02786; EC 2.7.1.207]
- lacE (BAMF_1294): LacE [K02788; EC 2.7.1.207]
- licA (BAMF_3688): lichenan-specific phosphotransferase system, EIIA component [K02759; EC 2.7.1.196, 2.7.1.205]
- gmuA (BAMF_3700): glucomannan-specific phosphotransferase system, EIIA component [K02759; EC 2.7.1.196, 2.7.1.205]
- licB (BAMF_3690): trigger enzyme: lichenan-specific phosphotransferase system, EIIB component [K02760; EC 2.7.1.196, 2.7.1.205]
- gmuB (BAMF_3699): oligo-alpha-mannoside phosphotransferase system enzyme IIB [K02760; EC 2.7.1.196, 2.7.1.205]
- ywbA (BAMF_3676): PTS system, cellobiose-specific IIC component [K02761]
- licC (BAMF_3689): lichenan-specific phosphotransferase system, EIIC component [K02761]
- gmuC (BAMF_3701): oligo-alpha-mannoside phosphotransferase system enzyme IIC [K02761]
- fruA (BAMF_1514): phosphotransferase system (PTS) fructose-specific enzyme IIABC component [K02770; EC 2.7.1.202]
- fruK (BAMF_1513): fructose-1-phosphate kinase [K00882; EC 2.7.1.56]

Name of this pathway: Phosphotransferase system (PTS) - Bacillus amyloliquefaciens DSM 7
KEGG pathway bao02060
Class: Environmental Information Processing > Membrane transport

The phosphoenolpyruvate (PEP)-dependent phosphotransferase system (PTS) is a major mechanism used by bacteria for uptake of carbohydrates, particularly hexoses, hexitols, and disaccharides, where the source of energy is from PEP. The PTS consists of two general components, enzyme I (EI) and histidine phosphocarrier protein (HPr), and of membrane-bound sugar specific permeases (enzymes II). Each enzyme II (EII) complex consists of one or two hydrophobic integral membrane domains (domains C and D) and two hydrophilic domains (domains A and B). EII complexes may exist as distinct proteins or as a single multidomain protein. The PTS catalyzes the uptake of carbohydrates and their conversion into their respective phosphoesters during transport. There are four successive phosphoryl transfers in the PTS. Initial autophosphorylation of EI, using PEP as a substrate, is followed by transfer of the phosphoryl group from EI to HPr. EIIA catalyzes the self-phosphoryl transfer from HPr after which the phosphoryl group is transferred to histidine or cysteine residues of EIIB. The sugar is transported through the membrane-bound EIIC and is phosphorylated by the appropriate sugar-specific EIIB.
